P1_B8 (Mvgnu/glyclact): Inorganic Ion Transport and Metabolism
Organism: an organism or community that the file does not name
52 reactions and 36 genes.
The model file names no subsystems; reactions are grouped by the subsystem or pathway that their identifiers have in BiGG, VMH, KEGG or MetaCyc, so a group may be only a fragment of its pathway.

reaction | equation | compartment | EC | gene rule | PMID
Arsenate reductase | Arsenate + 2 Reduced glutathione + 2 H+ -> Arsenite + Oxidized glutathione + H2O | cytosol | 1.20.4.1 | MOOJMJEB_02274 or MOOJMJEB_04691 | -
Cuprous Oxidase (Cu+1) | 4 Cu+ + 4 H+ + O2 -> 4 Copper + 2 H2O | periplasm | 1.16.3 | MOOJMJEB_06005 | -
Copper transport in via permease (no H+) | Copper [periplasm] -> Copper [cytosol] | several | - | MOOJMJEB_01211 | -
Cyanide sulfurtransferase (periplasmic) | Hydrogen cyanide + Thiosulfate -> H+ + Sulfite + Thiocyanate | periplasm | 2.8.1.1 | MOOJMJEB_02289 | -
FMNH2-dependent monooxygenase | Reduced FMN + Isethionic acid + O2 -> FMN C17H19N4O9P + Glycolaldehyde + H2O + H+ + Sulfite | cytosol | 1.14.14.5 | MOOJMJEB_00335 or MOOJMJEB_02054 or MOOJMJEB_03451 | -
FMNH2-dependent monooxygenase (methanesulfonate) | Reduced FMN + Methanesulfonate + O2 -> Formaldehyde + FMN C17H19N4O9P + H2O + H+ + Sulfite | cytosol | 1.14.14.34, 1.14.14.5 | MOOJMJEB_02054 | -
FMNH2-dependent monooxygenase (ethanesulfonate) | Ethanesulfonate + Reduced FMN + O2 -> Acetaldehyde + FMN C17H19N4O9P + H2O + H+ + Sulfite | cytosol | - | MOOJMJEB_02054 | -
FMNH2-dependent monooxygenase (butanesulfonate) | Butanesulfonate + Reduced FMN + O2 -> Butanal + FMN C17H19N4O9P + H2O + H+ + Sulfite | cytosol | 1.14.14.5 | MOOJMJEB_02054 | -
FMNH2-dependent monooxygenase (sulfoacetate) | Reduced FMN + O2 + Sulfoacetate -> FMN C17H19N4O9P + Glyoxylate + H2O + H+ + Sulfite | cytosol | - | MOOJMJEB_02054 | -
Iron (II) transport via ABC system (periplasm) | ATP [cytosol] + Fe2+ [periplasm] + H2O [cytosol] -> ADP [cytosol] + Fe2+ [cytosol] + H+ [cytosol] + Phosphate [cytosol] | several | - | MOOJMJEB_02112 or MOOJMJEB_02223 or MOOJMJEB_04421 | -
Ferroxidase | 4 Fe2+ + 4 H+ + O2 -> 4 Iron (Fe3+) + 2 H2O | cytosol | 1.16.3.1 | MOOJMJEB_03785 | -
Iron (II) transport in via proton symport (periplasm) | Fe2+ [periplasm] + H+ [periplasm] -> Fe2+ [cytosol] + H+ [cytosol] | several | - | MOOJMJEB_01518 | -
Iron (+2) transport in via permease (no H+) | Fe2+ [periplasm] -> Fe2+ [cytosol] | several | - | MOOJMJEB_01211 | -
Fe-enterobactin transport via ABC system (periplasm) | ATP [cytosol] + Fe-enterobactin [periplasm] + H2O [cytosol] -> ADP [cytosol] + Fe-enterobactin [cytosol] + H+ [cytosol] + Phosphate [cytosol] | several | 3.6.3.34 | - | -
Fe-enterobactin reduction via nadph | 2 Fe-enterobactin + NADPH -> 2 Enterochelin + 2 Fe2+ + H+ + NADP+ | cytosol | - | - | -
Glycosyl transferase | Enterochelin + UDPglucose -> Enterobactin monoglycosylated + H+ + UDP | cytosol | - | - | -
Glycosyl transferase | Enterobactin monoglycosylated + UDPglucose -> H+ + Salmochelin-S4 + UDP | cytosol | - | - | -
Enterochelin transport (secretion periplasm) | Enterochelin [periplasm] + H+ [periplasm] -> Enterochelin [extracellular space] + H+ [cytosol] | several | - | - | -
Ferroxidase | 4 Fe2+ + 4 H+ + O2 -> 4 Iron (Fe3+) + 2 H2O | periplasm | 1.16.3.1 | MOOJMJEB_06005 | -
Iron (III) transport via ABC system (periplasm to cytoplasm) | ATP [cytosol] + Iron (Fe3+) [periplasm] + H2O [cytosol] -> ADP [cytosol] + Iron (Fe3+) [cytosol] + H+ [cytosol] + Phosphate [cytosol] | several | 3.6.3.30 | MOOJMJEB_00422 | -
Magnesium (Mg+2) transport in/out via proton antiport (periplasm) | 2 H+ [periplasm] + Magnesium [cytosol] -> 2 H+ [cytosol] + Magnesium [periplasm] | several | - | - | -
Molybdate transport via ABC system (periplasm) | ATP [cytosol] + H2O [cytosol] + Molybdate [periplasm] -> ADP [cytosol] + H+ [cytosol] + Molybdate [cytosol] + Phosphate [cytosol] | several | 3.6.3.29 | MOOJMJEB_00281 or MOOJMJEB_00422 or MOOJMJEB_01289 or (MOOJMJEB_00281 and MOOJMJEB_00422) or (MOOJMJEB_00278 and MOOJMJEB_00279 and MOOJMJEB_00280 and MOOJMJEB_00281) | -
Sodium transport out via proton antiport (cytoplasm to periplasm) | H+ [periplasm] + Sodium [cytosol] -> H+ [cytosol] + Sodium [periplasm] | several | - | MOOJMJEB_00692 or MOOJMJEB_04464 or MOOJMJEB_05961 | -
Nitric Oxide Synthase (intermediate forming) | L-Arginine + NADPH + O2 -> H2O + NADP+ + N-(omega)-Hydroxyarginine | cytosol | - | MOOJMJEB_05334 | -
N-omega-Hydroxyarginine NADPH oxygen oxidoreductase | NADPH + 2 N-(omega)-Hydroxyarginine + O2 <-> 2 L-Citrulline + 3 H+ + NADP+ + 2 Nitric oxide | cytosol | - | MOOJMJEB_05334 | -
O2 transport via diffusion (periplasm) | O2 [periplasm] <-> O2 [cytosol] | several | - | none (spontaneous) | -
Salmochelin S4 transport secretion periplasm | H+ [periplasm] + Salmochelin-S4 [periplasm] -> H+ [cytosol] + Salmochelin-S4 [extracellular space] | several | - | - | -
Selenatenate transport via ABC system (periplasm) | ATP [cytosol] + H2O [cytosol] + Selenate [periplasm] -> ADP [cytosol] + H+ [cytosol] + Phosphate [cytosol] + Selenate [cytosol] | several | - | MOOJMJEB_00422 or (MOOJMJEB_00281 and MOOJMJEB_00422) or (MOOJMJEB_00280 and MOOJMJEB_00281 and MOOJMJEB_01289) or (MOOJMJEB_03458 and MOOJMJEB_03459 and MOOJMJEB_03460) | -
Selenate reductase | Menaquinol 8 + Selenate -> H2O + Menaquinone 8 + Selenite | cytosol | - | - | -
Selenate transport via proton symport (periplasm) | 2 H+ [periplasm] + Selenate [periplasm] -> 2 H+ [cytosol] + Selenate [cytosol] | several | - | MOOJMJEB_00422 | -
Selenite ABC transporter (periplasm) | ATP [cytosol] + H2O [cytosol] + Selenite [periplasm] -> ADP [cytosol] + H+ [cytosol] + Phosphate [cytosol] + Selenite [cytosol] | several | - | MOOJMJEB_00422 or (MOOJMJEB_00281 and MOOJMJEB_00422) | -
Selenite transport via proton symport (periplasm) | H+ [periplasm] + Selenite [periplasm] -> H+ [cytosol] + Selenite [cytosol] | several | - | MOOJMJEB_00422 | -
Staphyloferrin A synthase | 2 ATP + 2 Citrate + 3 H+ + Ornithine -> 2 AMP + 2 Diphosphate + Staphyloferrin A | cytosol | - | - | -
Sulfate transport via ABC system (periplasm) | ATP [cytosol] + H2O [cytosol] + Sulfate [periplasm] -> ADP [cytosol] + H+ [cytosol] + Phosphate [cytosol] + Sulfate [cytosol] | several | 3.6.3.25 | MOOJMJEB_00281 or MOOJMJEB_00422 or MOOJMJEB_01289 or MOOJMJEB_03898 or (MOOJMJEB_00280 and MOOJMJEB_01289) or (MOOJMJEB_00281 and MOOJMJEB_00422) or (MOOJMJEB_00280 and MOOJMJEB_00281 and MOOJMJEB_01289) or (MOOJMJEB_00278 and MOOJMJEB_00279 and MOOJMJEB_00280 and MOOJMJEB_00281) | -
Thiosulfate transport via ABC system (periplasm) | ATP [cytosol] + H2O [cytosol] + Thiosulfate [periplasm] -> ADP [cytosol] + H+ [cytosol] + Phosphate [cytosol] + Thiosulfate [cytosol] | several | 3.6.3.25 | MOOJMJEB_00281 or MOOJMJEB_00422 or MOOJMJEB_01289 or (MOOJMJEB_00280 and MOOJMJEB_01289) or (MOOJMJEB_00281 and MOOJMJEB_00422) or (MOOJMJEB_00280 and MOOJMJEB_00281 and MOOJMJEB_01289) or (MOOJMJEB_00278 and MOOJMJEB_00279 and MOOJMJEB_00280 and MOOJMJEB_00281) | -
Cadmium (Cd+2) ABC transporter (periplasm) | ATP [cytosol] + Cadmium [cytosol] + H2O [cytosol] -> ADP [cytosol] + Cadmium [periplasm] + H+ [cytosol] + Phosphate [cytosol] | several | 3.6.3.3, 3.6.3.46 | MOOJMJEB_03628 | -
Cadmium (+2) transport in via permease (no H+) | Cadmium [periplasm] -> Cadmium [cytosol] | several | - | MOOJMJEB_01211 | -
Cadmium (Cd+2) transport out via proton antiport (periplasm) | Cadmium [cytosol] + H+ [periplasm] -> Cadmium [periplasm] + H+ [cytosol] | several | - | MOOJMJEB_02685 | -
Cobalt (Co+2) transport out via proton antiport (periplasm) | Co2+ [cytosol] + H+ [periplasm] -> Co2+ [periplasm] + H+ [cytosol] | several | - | MOOJMJEB_02685 | -
Cobalt transport in via permease (no H+) | Co2+ [periplasm] -> Co2+ [cytosol] | several | - | MOOJMJEB_01211 | -
Potassium ABC transporter (periplasm) | ATP [cytosol] + H2O [cytosol] + Potassium [periplasm] -> ADP [cytosol] + H+ [cytosol] + Potassium [cytosol] + Phosphate [cytosol] | several | 3.6.3.10, 3.6.3.12 | MOOJMJEB_03741 and MOOJMJEB_03743 | -
Potassium transport out via proton antiport (periplasm) | H+ [periplasm] + Potassium [cytosol] -> H+ [cytosol] + Potassium [periplasm] | several | - | MOOJMJEB_00375 or MOOJMJEB_05961 | -
Manganese (Mn+2) transport out via proton antiport (periplasm) | H+ [periplasm] + Manganese [cytosol] -> H+ [cytosol] + Manganese [periplasm] | several | - | MOOJMJEB_02685 | -
Manganese transport in via permease (no H+) | Manganese [periplasm] -> Manganese [cytosol] | several | - | MOOJMJEB_01211 | -
Manganese Mn2 transport via ABC system periplasm | ATP [cytosol] + H2O [cytosol] + Manganese [periplasm] -> ADP [cytosol] + H+ [cytosol] + Manganese [cytosol] + Phosphate [cytosol] | several | 3.6.3.35 | MOOJMJEB_05332 | -
Nickle (Ni+2) transport out via proton antiport (periplasm) | H+ [periplasm] + Nickel [cytosol] -> H+ [cytosol] + Nickel [periplasm] | several | - | MOOJMJEB_02685 | -
Nickel transport via ABC system (uptake, periplasm) | ATP [cytosol] + H2O [cytosol] + Nickel [periplasm] -> ADP [cytosol] + H+ [cytosol] + Nickel [cytosol] + Phosphate [cytosol] | several | 3.6.3.24 | MOOJMJEB_00227 or (MOOJMJEB_03931 and MOOJMJEB_03932) or (MOOJMJEB_03931 and MOOJMJEB_05332) or (MOOJMJEB_03931 and MOOJMJEB_03932 and MOOJMJEB_05332) | -
Zinc (Zn+2) ABC transporter, efflux (periplasm) | ATP [cytosol] + H2O [cytosol] + Zinc [cytosol] -> ADP [cytosol] + H+ [cytosol] + Phosphate [cytosol] + Zinc [periplasm] | several | 3.6.3.5 | MOOJMJEB_03628 | -
Zinc transport in via permease (no H+) | Zinc [periplasm] -> Zinc [cytosol] | several | - | MOOJMJEB_01211 | -
Zinc (Zn+2) transport out via proton antiport (periplasm) | H+ [periplasm] + Zinc [cytosol] -> H+ [cytosol] + Zinc [periplasm] | several | - | MOOJMJEB_02685 | -
Zinc (Zn+2) transport via ABC system (periplasm) | ATP [cytosol] + H2O [cytosol] + Zinc [periplasm] -> ADP [cytosol] + H+ [cytosol] + Phosphate [cytosol] + Zinc [cytosol] | several | 3.6.3.5 | MOOJMJEB_05332 | -
Boundary reactions, extracellular space, both ways: Selenite.